One subsystem of Pseudomonas_citronellolis_P3B5_SEED_model (roschlec/phdproject), a genome-scale metabolic model of Pseudomonas citronellolis: 9 reactions and 9 genes.
The model file names no subsystems; reactions are grouped by the subsystem or pathway that their identifiers have in BiGG, VMH, KEGG or MetaCyc, so a group may be only a fragment of its pathway.

reaction | equation | compartment | EC | gene rule | PMID
N6-Acetyl-LL-2,6-diaminoheptanedioate amidohydrolase | H2O + N-acetyl-LL-2,6-diaminopimelate ⇌ Acetate + LL-2,6-Diaminopimelate | cytosol_0 | 3.5.1.47 | fig|53408.12.peg.3277 | -
LL-2,6-Diaminoheptanedioate 2-epimerase | LL-2,6-Diaminopimelate ⇌ meso-2,6-Diaminopimelate | cytosol_0 | 5.1.1.7 | fig|53408.12.peg.5997 | -
UDP N acetylmuramoyl L alanyl D glutamate L meso 2 6 diaminoheptanedioate gamma ligase ADP forming | ATP + meso-2,6-Diaminopimelate + UDP-N-acetylmuramoyl-L-alanyl-D-glutamate → ADP + Phosphate + H+ + UDP-N-acetylmuramoyl-L-alanyl-D-gamma-glutamyl-meso-2-6-diaminopimelate | cytosol_0 | 6.3.2.13 | fig|53408.12.peg.1220 | -
UDP N acetylmuramoyl L alanyl D glutamyl meso 2 6 diaminoheptanedioate D alanyl D alanine ligaseADP forming | ATP + Ala-Ala + UDP-N-acetylmuramoyl-L-alanyl-D-gamma-glutamyl-meso-2-6-diaminopimelate → ADP + Phosphate + H+ + UDP-N-acetylmuramoyl-L-alanyl-D-glutamyl-6-carboxy-L-lysyl-D-alanyl- D-alanine | cytosol_0 | 6.3.2.10, 6.3.2.15 | fig|53408.12.peg.1221 | -
meso 2 6 diaminoheptanedioate carboxy lyase L lysine forming | H+ + meso-2,6-Diaminopimelate ⇌ CO2 + L-Lysine | cytosol_0 | 4.1.1.20 | fig|53408.12.peg.2601 or fig|53408.12.peg.5996 | -
N-Succinyl-LL-2,6-diaminoheptanedioate amidohydrolase | H2O + N-Succinyl-L-2,6-diaminopimelate ⇌ Succinate + LL-2,6-Diaminopimelate | cytosol_0 | 3.5.1.18 | fig|53408.12.peg.4750 | -
rxn03012 | L-2-Amino-6-oxopimelate → H2O + H+ + tetrahydrodipicolinate | cytosol_0 | 3.5.99.- | unknown gene | -
N Succinyl L 2 6 diaminoheptanedioate 2 oxoglutarate amino transferase | 2-Oxoglutarate + N-Succinyl-L-2,6-diaminopimelate ⇌ L-Glutamate + N-Succinyl-L-2-amino-6-oxopimelate | cytosol_0 | 2.6.1.17 | fig|53408.12.peg.4742 | -
Succinyl CoA 2 3 4 5 tetrahydropyridine 2 6 dicarboxylate N succinyltransferase | CoA + N-Succinyl-L-2-amino-6-oxopimelate → H2O + Succinyl-CoA + tetrahydrodipicolinate | cytosol_0 | 2.3.1.117 | fig|53408.12.peg.4745 or fig|53408.12.peg.4745 | -

Subsystem: Lysine biosynthesis